De Novo Triacylglycerol Biosynthesis TG(20:0/i-13:0/10:0) (PW142343)

Organism: Mus musculus
Category: Metabolic
Propagated by homology from PW035001

Description
A triglyceride (TG, triacylglycerol, TAG, or triacylglyceride) is an ester derived from glycerol and three fatty acids. Triglycerides are the main constituents of body fat in humans and other animals, as well as vegetable fat. They are also present in the blood to enable the bidirectional transference of adipose fat and blood glucose from the liver, and are a major component of human skin oils. (Wikipedia) De novo biosynthesis of triglycerides is also known as the phosphatidic acid pathway, and it is mainly associated with the liver and adipose tissue. All membrane-localized enzymes are coloured dark green in the image. First, dihydroxyacetone phosphate (or glycerone phosphate) from glycolysis is used by the cytosolic enzyme glycerol-3-phosphate dehydrogenase [NAD(+)] to synthesize sn-glycerol 3-phosphate. Second, the mitochondrial outer membrane enzyme glycerol-3-phosphate acyltransferase esterifies an acyl-group to the sn-1 position of sn-glycerol 3-phosphate to form 1-acyl-sn-glycerol 3-phosphate (lysophosphatidic acid or LPA). The next three steps are localized to the endoplasmic reticulum membrane. The enzyme 1-acyl-sn-glycerol-3-phosphate acyltransferase converts LPA into phosphatidic acid (1,2-diacyl-sn-glycerol 3-phosphate) by esterifying an acyl-group to the sn-2 position of the glycerol backbone. Next, magnesium-dependent phosphatidate phosphatase catalyzes the conversion of phosphatidic acid into diacylglycerol. Last, the enzyme diacylglycerol O-acyltransferase synthesizes triacylglycerol from diacylglycerol and a fatty acyl-CoA.

Reactions among these elements
1. Dihydroxyacetone phosphate + NADH => Glycerol 3-phosphate + NAD; catalysed by Glycerol-3-phosphate dehydrogenase [NAD(+)], cytoplasmic (Gpd1)
2. Eicosanoyl-CoA + Glycerol 3-phosphate => Coenzyme A + LysoPA(20:0/0:0); catalysed by Glycerol-3-phosphate acyltransferase (Gpam)
3. LysoPA(20:0/0:0) + Isotridecanoyl-CoA => Coenzyme A + PA(20:0/i-13:0); catalysed by 1-Acyl-sn-glycerol-3-phosphate acyltransferase (Agpat2)
4. PA(20:0/i-13:0) + Water => DG(20:0/i-13:0/0:0) + Phosphate; catalysed by Phosphatidate phosphatase (Lpin1)
5. DG(20:0/i-13:0/0:0) + Decanoyl-CoA => TG(20:0/i-13:0/10:0) + Coenzyme A; catalysed by Diacylglycerol O-acyltransferase

Proteins
Glycerol-3-phosphate dehydrogenase [NAD(+)], cytoplasmic (Gpd1, P13707); Glycerol-3-phosphate dehydrogenase [NAD(+)], cytoplasmic (Gpd1, Q5DTS5); Glycerol-3-phosphate acyltransferase; 1-acyl-sn-glycerol-3-phosphate acyltransferase

Genes in the diagram
Gpam, Agpat1, Lpin1, Dgat1

Metabolites
Coenzyme A; Decanoyl-CoA; DG(20:0/i-13:0/0:0); Dihydroxyacetone phosphate; Eicosanoyl-CoA; Glycerol 3-phosphate; Hydrogen Ion; Isotridecanoyl-CoA; LysoPA(20:0/0:0); NAD; NADH; PA(20:0/i-13:0); Phosphate; TG(20:0/i-13:0/10:0); Water